EMBL GEMs Pseudomonas putida PA14H7: Methylglyoxal Metabolism
Organism: Pseudomonas putida PA14H7
5 reactions and 8 genes.
The model file names no subsystems; reactions are grouped by the subsystem or pathway that their identifiers have in BiGG, VMH, KEGG or MetaCyc, so a group may be only a fragment of its pathway.

1. Lacaldehyde reductase (R-propane-1,2-diol forming) (LCARR), EC 1.1.1.77
   H+ + D-Lactaldehyde + NADH <-> (R)-Propane-1,2-diol + NAD+  (cytosol)
   Genes: WP_038994604.1

2. Methylglyoxal synthase (MGSA), EC 4.2.3.3
   Dihydroxyacetone phosphate -> Methylglyoxal + Phosphate  (cytosol)
   Genes: WP_038994315.1 (can also be spontaneous)

3. Aldose reductase (methylglyoxal) (ALR2), EC 1.1.1.-
   H+ + Methylglyoxal + NADPH -> Acetol + NADP+  (cytosol)
   Genes: WP_038994799.1 or WP_038995266.1 or WP_080764719.1

4. Lactoylglutathione lyase (LGTHL), EC 4.4.1.5
   Reduced glutathione + Methylglyoxal -> (R)-S-Lactoylglutathione  (cytosol)
   Genes: WP_038995524.1

5. Hydroxyacylglutathione hydrolase (GLYOX), EC 3.1.2.6
   H2O + (R)-S-Lactoylglutathione -> Reduced glutathione + H+ + D-Lactate  (cytosol)
   Genes: WP_038996158.1 or WP_038997892.1